One subsystem of 2016_04_11_model (PriceLab/metnetsViz), a genome-scale metabolic model of an organism or community that the file does not name: 3 reactions and 1 gene.

- CoA + Propionyladenylate → AMP + Propionyl-CoA in the cytosol. Propinol adenylate:CoA ligase (AMP-forming) (EC 6.2.1.1, 6.2.1.17), encoded by mmp0148.
- CoA + ATP + Propionate ⇌ Phosphate + ADP + Propionyl-CoA in the cytosol. Propanoate:CoA ligase (ADP-forming) (EC 6.2.1.13), encoded by mmp0148.
- PPi + Propionyladenylate → H+ + ATP + Propionate in the cytosol. Propanoate:CoA ligase (AMP-forming) (EC 6.2.1.1, 6.2.1.17), encoded by mmp0148.

Subsystem: Protein Acetylation and Deacetylation in Bacteria